One subsystem of . (ModelSEED/MicrobiomeNotebooks), a genome-scale metabolic model of Bilophila wadsworthia ATCC 49260: 8 reactions and 6 genes.
The model file names no subsystems; reactions are grouped by the subsystem or pathway that their identifiers have in BiGG, VMH, KEGG or MetaCyc, so a group may be only a fragment of its pathway.

1. ATP:4-amino-5-hydroxymethyl-2-methylpyrimidine 5-phosphotransferase, EC 2.7.1.49
   ATP + Toxopyrimidine → ADP + H+ + 4-Amino-5-phosphomethyl-2-methylpyrimidine  (cytosol)
   Genes: MLHPCA_02250

2. ATP:4-amino-2-methyl-5-phosphomethylpyrimidine phosphotransferase, EC 2.7.4.7
   ATP + H+ + 4-Amino-5-phosphomethyl-2-methylpyrimidine → ADP + 4-Amino-2-methyl-5-diphosphomethylpyrimidine  (cytosol)
   Genes: MLHPCA_02250

3. 2-methyl-4-amino-5-hydroxymethylpyrimidine-diphosphate:4-methyl-5-(2-phosphoethyl)-thiazole 2-methyl-4-aminopyridine-5-methenyltransferase, EC 2.5.1.3
   4-Methyl-5--2-phosphoethyl-thiazole + 4-Amino-2-methyl-5-diphosphomethylpyrimidine → PPi + Thiamine phosphate  (cytosol)
   Genes: MLHPCA_04645

4. ATP:thiamin-phosphate phosphotransferase, EC 2.7.4.16
   ATP + H+ + Thiamine phosphate → ADP + TPP  (cytosol)
   Genes: MLHPCA_03285

5. thiamine-phosphate diphosphorylase, EC 2.5.1.3
   2 H+ + 4-Amino-2-methyl-5-diphosphomethylpyrimidine + 2-(2-Carboxy-4-methylthiazol-5-yl)ethyl phosphate → CO2 + PPi + Thiamine phosphate  (cytosol)
   Genes: MLHPCA_04645

6. 1-Deoxy-D-xylulose-5-phosphate pyruvate-lyase (carboxylating), EC 2.2.1.7
   Pyruvate + H+ + Glyceraldehyde3-phosphate → CO2 + 1-deoxy-D-xylulose5-phosphate  (cytosol)
   Genes: MLHPCA_08505

7. ATP:4-methyl-5-(2-hydroxyethyl)-thiazole 2-phosphotransferase, EC 2.7.1.50
   ATP + 4-Methyl-5--2-hydroxyethyl-thiazole → ADP + H+ + 4-Methyl-5--2-phosphoethyl-thiazole  (cytosol)
   Genes: MLHPCA_19755

8. thiC (gene name), EC 4.1.99.17
   S-Adenosyl-L-methionine + AIR → Formate + L-Methionine + H+ + CO + 4-Amino-5-phosphomethyl-2-methylpyrimidine + 5'-Deoxyadenosine  (cytosol)
   Genes: MLHPCA_04175

Subsystem: Thiamine metabolism